L-methionine biosynthesis I in Akkermansia sp. UBA7090
Subsystem of 1945966.0 (lanl/friendlyNets), a genome-scale metabolic model of Akkermansia sp. UBA7090. It holds 3 reactions.
The model file names no subsystems; reactions are grouped by the subsystem or pathway that their identifiers have in BiGG, VMH, KEGG or MetaCyc, so a group may be only a fragment of its pathway.

1. rxn42332_c0
   (2R)-2-azaniumyl-4-{[(2R)-2-azaniumyl-2-carboxylatoethyl]sulfanyl}butanoate -> Homocysteine + Dehydroalanine  (cytosol)

2. rxn41492_c0
   Dehydroalanine -> 2-iminiopropanoate  (cytosol)

3. rxn44493_c0
   H2O + 2-iminiopropanoate -> NH3 + Pyruvate  (cytosol)